Methane metabolism in Streptomyces coelicolor A3(2)
Subsystem of KBase model GCF_000203835.1, a genome-scale metabolic model of Streptomyces coelicolor A3(2). It holds 3 reactions and 5 genes.
The model file names no subsystems; reactions are grouped by the subsystem or pathway that their identifiers have in BiGG, VMH, KEGG or MetaCyc, so a group may be only a fragment of its pathway.

reaction | equation | compartment | EC | gene rule | PMID
ATP:D-fructose-6-phosphate 1-phosphotransferase | ATP + D-fructose-6-phosphate <-> ADP + H+ + D-fructose-1,6-bisphosphate | cytosol | 2.7.1.11 | SCO1214 and SCO2119 and SCO5426 | -
D-Fructose-1,6-bisphosphate 1-phosphohydrolase | H2O + D-fructose-1,6-bisphosphate -> Phosphate + D-fructose-6-phosphate | cytosol | 3.1.3.11 | SCO5047 | -
D-fructose-1,6-bisphosphate D-glyceraldehyde-3-phosphate-lyase (glycerone-phosphate-forming) | D-fructose-1,6-bisphosphate <-> Glycerone-phosphate + Glyceraldehyde3-phosphate | cytosol | 4.1.2.13 | SCO3649 | -